# Carbon fixation in photosynthetic organisms - Staphylococcus aureus M1 (MRSA)
KEGG pathway saum00710
Organism: Staphylococcus aureus M1 (MRSA) (Prokaryotes > Bacteria > Bacilli > Staphylococcus)
The steps and any description are KEGG's general ones. This genome's genes are matched to them by orthology.
Class: Metabolism > Energy metabolism

Reductive pentose phosphate cycle (Calvin cycle) (module M00165, partly present):
Step 1: CO2 + D-Ribulose 1,5-bisphosphate => 3-Phospho-D-glycerate. Reaction R00024. No gene is listed for this step.
Step 2: 3-Phospho-D-glycerate => 3-Phospho-D-glyceroyl phosphate. ATP + 3-Phospho-D-glycerate <=> ADP + 3-Phospho-D-glyceroyl phosphate (R01512, EC 2.7.2.3). Catalysed by phosphoglycerate kinase: BN843_7740.
Step 3: 3-Phospho-D-glyceroyl phosphate => D-Glyceraldehyde 3-phosphate. D-Glyceraldehyde 3-phosphate + Orthophosphate + NAD+ <=> 3-Phospho-D-glyceroyl phosphate + NADH + H+ (R01061, EC 1.2.1.12, 1.2.1.59). Catalysed by glyceraldehyde 3-phosphate dehydrogenase (phosphorylating): BN843_7730; glyceraldehyde-3-phosphate dehydrogenase (NAD(P)+) (phosphorylating): BN843_16870. Alternatively: D-Glyceraldehyde 3-phosphate + Orthophosphate + NADP+ <=> 3-Phospho-D-glyceroyl phosphate + NADPH + H+ (R01063, EC 1.2.1.59). Catalysed by glyceraldehyde-3-phosphate dehydrogenase (NAD(P)+) (phosphorylating): BN843_16870.
Step 4: D-Glyceraldehyde 3-phosphate <=> Glycerone phosphate (R01015, EC 5.3.1.1). Catalysed by triosephosphate isomerase (TIM): BN843_7750.
Step 5: D-Glyceraldehyde 3-phosphate + Glycerone phosphate => D-Fructose 1,6-bisphosphate. D-Fructose 1,6-bisphosphate <=> Glycerone phosphate + D-Glyceraldehyde 3-phosphate (R01068, EC 4.1.2.13). Catalysed by fructose-bisphosphate aldolase, class I: BN843_26420; fructose-bisphosphate aldolase, class II: BN843_21620.
Step 6: D-Fructose 1,6-bisphosphate => D-Fructose 6-phosphate. D-Fructose 1,6-bisphosphate + H2O <=> D-Fructose 6-phosphate + Orthophosphate (R00762, EC 3.1.3.11). Catalysed by fructose-1,6-bisphosphatase III: BN843_25520.
Step 7: D-Fructose 6-phosphate + D-Glyceraldehyde 3-phosphate <=> D-Erythrose 4-phosphate + D-Xylulose 5-phosphate (R01067, EC 2.2.1.1). Catalysed by transketolase: BN843_12580.
Step 8: D-Erythrose 4-phosphate + Glycerone phosphate => Sedoheptulose 1,7-bisphosphate. Sedoheptulose 1,7-bisphosphate <=> Glycerone phosphate + D-Erythrose 4-phosphate (R01829, EC 4.1.2.13). Catalysed by fructose-bisphosphate aldolase, class I: BN843_26420; fructose-bisphosphate aldolase, class II: BN843_21620.
Step 9: From the product of step 7: D-Erythrose 4-phosphate + D-Fructose 6-phosphate => Sedoheptulose 7-phosphate + D-Glyceraldehyde 3-phosphate. Sedoheptulose 7-phosphate + D-Glyceraldehyde 3-phosphate <=> D-Erythrose 4-phosphate + D-Fructose 6-phosphate (R08575, EC 2.2.1.2). Catalysed by transaldolase: BN843_17830.
Step 10: From the product of step 8: Sedoheptulose 1,7-bisphosphate => Sedoheptulose 7-phosphate. Reaction R01845. No gene is listed for this step.
Step 11: Sedoheptulose 7-phosphate + D-Glyceraldehyde 3-phosphate <=> D-Ribose 5-phosphate + D-Xylulose 5-phosphate (R01641, EC 2.2.1.1). Catalysed by transketolase: BN843_12580.
Step 12: D-Ribose 5-phosphate => D-Ribulose 5-phosphate. Reaction R01056. No gene is listed for this step.
Step 13: From the product of step 11: D-Xylulose 5-phosphate => D-Ribulose 5-phosphate. D-Ribulose 5-phosphate <=> D-Xylulose 5-phosphate (R01529, EC 5.1.3.1). Catalysed by ribulose-phosphate 3-epimerase: BN843_11300.
Step 14: D-Ribulose 5-phosphate => D-Ribulose 1,5-bisphosphate. Reaction R01523. No gene is listed for this step.

Further reactions:
- Oxaloacetate => Phosphoenolpyruvate. ATP + Oxaloacetate <=> ADP + Phosphoenolpyruvate + CO2 (R00341, EC 4.1.1.49). Catalysed by phosphoenolpyruvate carboxykinase (ATP): BN843_17930.

Other genes on the map:
- BN843_23760: Ribose 5-phosphate isomerase
